One subsystem of Path2Models BMID000000142394, a genome-scale metabolic model of Acinetobacter baumannii D1279779: 22 reactions and 13 genes.
The model assigns no subsystems; reactions are grouped by the KEGG pathway of their KEGG reaction, so a group may be only a fragment of its pathway. Arrows are two-way because the pipeline did not curate directions.

- H(+) + 2-methoxy-6-(all-trans-octaprenyl)phenol + S-adenosyl-L-homocysteine <=> S-adenosyl-L-methionine + 3-(all-trans-octaprenyl)benzene-1,2-diol in the intracellular. S-adenosyl-L-methionine:3-(all-trans-octaprenyl)benzene-1,2-diol 2-O-methyltransferase (EC 2.1.1.222, 2.1.1.64), encoded by ABD1_00340.
- 3-(all-trans-octaprenyl)benzene-1,2-diol + H2O + NADP(+) <=> H(+) + 2-octaprenylphenol + dioxygen + NADPH in the intracellular. R04987 (EC 1.14.13.-), encoded by ABD1_03220.
- H2O + NADP(+) + 2-Polyprenyl-6-hydroxyphenol <=> H(+) + dioxygen + 2-Polyprenylphenol + NADPH in the intracellular. 2-polyprenylphenol,NADPH:oxygen oxidoreductase (6-hydroxylating), encoded by ABD1_03220.
- CO(2) + homogentisate <=> 3-(4-hydroxyphenyl)pyruvate + dioxygen in the intracellular. 4-Hydroxyphenylpyruvate:oxygen oxidoreductase (hydroxylating,decarboxylating) (EC 1.13.11.27), encoded by ABD1_33190.
- 2-oxoglutarate + L-tyrosine zwitterion <=> 3-(4-hydroxyphenyl)pyruvate + L-glutamate in the intracellular. L-tyrosine:2-oxoglutarate aminotransferase (EC 2.6.1.1, 2.6.1.5, 2.6.1.57, 2.6.1.9), encoded by ABD1_24960 or ABD1_06360 or ABD1_00740.
- H2O + NADP(+) + 2-Polyprenyl-3-methyl-5-hydroxy-6-methoxy-1,4-benzoquinone <=> H(+) + dioxygen + NADPH + 2-Polyprenyl-3-methyl-6-methoxy-1,4-benzoquinone in the intracellular. R08775 (EC 1.14.13.-), encoded by ABD1_21330.
- S-adenosyl-L-homocysteine + 2-Polyprenyl-3-methyl-6-methoxy-1,4-benzoquinone <=> S-adenosyl-L-methionine + 2-Polyprenyl-6-methoxy-1,4-benzoquinone in the intracellular. R08774 (EC 2.1.1.201), encoded by ABD1_03240.
- H2O + 2-Polyprenyl-6-methoxy-1,4-benzoquinone <=> dioxygen + 2-Polyprenyl-6-methoxyphenol in the intracellular. R08773 (EC 1.14.13.-), encoded by ABD1_10580.
- H(+) + S-adenosyl-L-homocysteine + 2-Polyprenyl-6-methoxyphenol <=> S-adenosyl-L-methionine + 2-Polyprenyl-6-hydroxyphenol in the intracellular. S-adenosyl-L-methionine:3-polyprenylcatechol 1-O-methyltransferase (EC 2.1.1.222), encoded by ABD1_00340.
- S-adenosyl-L-homocysteine + Ubiquinone <=> S-adenosyl-L-methionine + 2-Polyprenyl-3-methyl-5-hydroxy-6-methoxy-1,4-benzoquinone in the intracellular. R08781 (EC 2.1.1.114, 2.1.1.64), encoded by ABD1_00340.
- H(+) + S-adenosyl-L-homocysteine + Ubiquinone-8 <=> S-adenosyl-L-methionine + 5-hydroxy-6-methoxy-3-methyl-2-octaprenyl-1,4-benzoquinone in the intracellular. R05614 (EC 2.1.1.64), encoded by ABD1_00340.
- H(+) + Phylloquinone + S-adenosyl-L-homocysteine <=> S-adenosyl-L-methionine + demethylphylloquinone in the intracellular. R06859 (EC 2.1.1.163), encoded by ABD1_03240.
- H(+) + S-adenosyl-L-homocysteine + Menaquinone <=> S-adenosyl-L-methionine + 2-Demethylmenaquinone in the intracellular. S-adenosyl-L-methione:demethylmenaquinone methyltransferase (EC 2.1.1.163), encoded by ABD1_03240.
- H(+) + S-adenosyl-L-homocysteine + 2-Octaprenyl-3-methyl-6-methoxy-1,4-benzoquinone <=> S-adenosyl-L-methionine + 6-methoxy-2-octaprenyl-1,4-benzoquinone in the intracellular. methyltransferase (EC 2.1.1.163, 2.1.1.201), encoded by ABD1_03240.
- 2-methoxy-6-(all-trans-octaprenyl)phenol + dioxygen + NADPH <=> 6-methoxy-2-octaprenyl-1,4-benzoquinone + H2O + NADP(+) in the intracellular. R04989 (EC 1.14.13.-), encoded by ABD1_10580.
- H(+) + H2O + NADP(+) + 2-Hexaprenyl-3-methyl-5-hydroxy-6-methoxy-1,4-benzoquinone <=> H(+) + dioxygen + NADPH + 2-Hexaprenyl-3-methyl-6-methoxy-1,4-benzoquinone in the intracellular. R04984 (EC 1.14.13.-), encoded by ABD1_21330.
- H(+) + NADH(2-) + Menaquinone <=> NAD(+) + Menaquinol in the intracellular. NADH:menaquinone oxidoreductase (EC 1.6.5.2), encoded by ABD1_27180.
- H(+) + NADH(2-) + Phylloquinone <=> phyllohydroquinone + NAD(+) in the intracellular. NADH:phylloquinone oxidoreductase (EC 1.6.5.2), encoded by ABD1_27180.
- 4-hydroxybenzoate + pyruvate <=> chorismate(2-) in the intracellular. chorismate pyruvate-lyase (4-hydroxybenzoate-forming) (EC 4.1.3.40), encoded by ABD1_23480.
- chorismate(2-) <=> isochorismate(2-) in the intracellular. chorismate hydroxymutase (EC 5.4.4.2, 5.4.99.6), encoded by ABD1_23680.
- H(+) + diphosphate(3-) + 4-Hydroxy-3-polyprenylbenzoate <=> 4-hydroxybenzoate + all-trans-Polyprenyl diphosphate in the intracellular. Polyisopentenylpyrolinate:4-hydroxybenzoate nonaprenyltransferase (EC 2.5.1.-, 2.5.1.39), encoded by ABD1_23470.
- 4-hydroxybenzoate + all-trans-Octaprenyl diphosphate <=> diphosphate(3-) + 4-hydroxy-3-octaprenylbenzoate in the intracellular. all-trans-octaprenyl-diphosphate:4-hydroxybenzoate 3-octaprenyltransferase (EC 2.5.1.-, 2.5.1.39), encoded by ABD1_23470.

Genes: ABD1_00340, ABD1_03220, ABD1_23480, ABD1_23680, ABD1_33190, ABD1_23470, ABD1_03240, ABD1_21330, ABD1_10580, ABD1_27180, ABD1_24960, ABD1_06360, ABD1_00740

Subsystem: Ubiquinone and other terpenoid-quinone biosynthesis